# One carbon pool by folate - Salmonella enterica subsp. enterica serovar Typhi CT18
KEGG pathway sty00670
Organism: Salmonella enterica subsp. enterica serovar Typhi CT18 (Prokaryotes > Bacteria > Enterobacteria > Salmonella)
Genes are placed on KEGG's reference pathway by orthology. The organism may not use every step.
Class: Metabolism > Metabolism of cofactors and vitamins

[C1-unit interconversion, prokaryotes (module M00140, partly present)]
(1) Tetrahydrofolate <=> 5,10-Methylenetetrahydrofolate. 5,10-Methylenetetrahydrofolate + Glycine + H2O <=> Tetrahydrofolate + L-Serine (R00945, EC 2.1.2.1). Catalysed by glycine hydroxymethyltransferase: glyA (STY2802), STY3764.
(2) 5,10-Methylenetetrahydrofolate <=> 5,10-Methenyltetrahydrofolate. 5,10-Methylenetetrahydrofolate + NADP+ <=> 5,10-Methenyltetrahydrofolate + NADPH (R01220, EC 1.5.1.5). Catalysed by methylenetetrahydrofolate dehydrogenase (NADP+) / methenyltetrahydrofolate cyclohydrolase: folD (STY0588).
(3) 5,10-Methenyltetrahydrofolate <=> 10-Formyltetrahydrofolate. 5,10-Methenyltetrahydrofolate + H2O <=> 10-Formyltetrahydrofolate + H+ (R01655, EC 3.5.4.9). Catalysed by methylenetetrahydrofolate dehydrogenase (NADP+) / methenyltetrahydrofolate cyclohydrolase: folD.
(4) 10-Formyltetrahydrofolate <=> Tetrahydrofolate. Reaction R00943. No gene is listed for this step.

[Further reactions]
  5-Methyltetrahydrofolate <=> Tetrahydrofolate. 5-Methyltetrahydrofolate + L-Homocysteine <=> Tetrahydrofolate + L-Methionine (R00946, EC 2.1.1.13). Catalysed by 5-methyltetrahydrofolate--homocysteine methyltransferase: metH (STY4405).
  Tetrahydrofolate <=> 5,10-Methylenetetrahydrofolate. [Protein]-S8-aminomethyldihydrolipoyllysine + Tetrahydrofolate <=> Dihydrolipoylprotein + 5,10-Methylenetetrahydrofolate + Ammonia (R04125, EC 2.1.2.10). Catalysed by glycine cleavage system T protein (aminomethyltransferase): gcvT (STY3211).
  5,10-Methylenetetrahydrofolate <=> Dihydrofolate. dUMP + 5,10-Methylenetetrahydrofolate <=> Dihydrofolate + dTMP (R02101, EC 2.1.1.45). Catalysed by thymidylate synthase: thyA (STY3142).
  Dihydrofolate <=> Tetrahydrofolate. Tetrahydrofolate + NAD+ <=> Dihydrofolate + NADH + H+ (R00936, EC 1.5.1.3). Catalysed by dihydrofolate reductase: folA (STY0102), HCM2.0117c; dihydrofolate reductase (trimethoprim resistance protein): dhfR (HCM1.165c).
  Dihydrofolate <=> Tetrahydrofolate. Tetrahydrofolate + NADP+ <=> Dihydrofolate + NADPH + H+ (R00939, EC 1.5.1.3). Catalysed by dihydrofolate reductase: folA, HCM2.0117c; dihydrofolate reductase (trimethoprim resistance protein): dhfR.
  5,10-Methylenetetrahydrofolate => 5-Methyltetrahydrofolate. 5-Methyltetrahydrofolate + NAD+ <=> 5,10-Methylenetetrahydrofolate + NADH + H+ (R07168, EC 1.5.1.54). Catalysed by methylenetetrahydrofolate reductase (NADH): metF (STY3761).
  5,10-Methenyltetrahydrofolate => Folinic acid. Folinic acid <=> 5,10-Methenyltetrahydrofolate + H2O (R02300, EC 2.1.2.10). Catalysed by glycine cleavage system T protein (aminomethyltransferase): gcvT.
  Folinic acid => 5,10-Methenyltetrahydrofolate. ATP + Folinic acid + H+ <=> ADP + Orthophosphate + 5,10-Methenyltetrahydrofolate (R02301, EC 6.3.3.2). Catalysed by 5-formyltetrahydrofolate cyclo-ligase: STY3217.
  5,10-Methenyltetrahydrofolate => Tetrahydrofolate. 5'-Phosphoribosylglycinamide + 5,10-Methenyltetrahydrofolate + H2O <=> 5'-Phosphoribosyl-N-formylglycinamide + Tetrahydrofolate (R04326, EC 2.1.2.2). Catalysed by phosphoribosylglycinamide formyltransferase 1: purN (STY2741).
  10-Formyltetrahydrofolate => Tetrahydrofolate. 10-Formyltetrahydrofolate + H2O <=> Formate + Tetrahydrofolate (R00944, EC 3.5.1.10). Catalysed by formyltetrahydrofolate deformylase: purU (STY1294).
  10-Formyltetrahydrofolate => Tetrahydrofolate. L-Methionyl-tRNA + 10-Formyltetrahydrofolate <=> Tetrahydrofolate + N-Formylmethionyl-tRNA (R03940, EC 2.1.2.9). Catalysed by methionyl-tRNA formyltransferase: fmt (STY4390).
  10-Formyltetrahydrofolate <=> Tetrahydrofolate. 10-Formyltetrahydrofolate + 5'-Phosphoribosylglycinamide <=> Tetrahydrofolate + 5'-Phosphoribosyl-N-formylglycinamide (R04325, EC 2.1.2.2). Catalysed by phosphoribosylglycinamide formyltransferase 1: purN.
  10-Formyltetrahydrofolate <=> Tetrahydrofolate. 10-Formyltetrahydrofolate + 1-(5'-Phosphoribosyl)-5-amino-4-imidazolecarboxamide <=> Tetrahydrofolate + 1-(5'-Phosphoribosyl)-5-formamido-4-imidazolecarboxamide (R04560, EC 2.1.2.3). Catalysed by phosphoribosylaminoimidazolecarboxamide formyltransferase / IMP cyclohydrolase: purH (STY3709).
  Folate => Tetrahydrofolate. Tetrahydrofolate + 2 NAD+ <=> Folate + 2 NADH + 2 H+ (R00937, EC 1.5.1.3). Catalysed by dihydrofolate reductase: folA, HCM2.0117c; dihydrofolate reductase (trimethoprim resistance protein): dhfR.
  Folate => Tetrahydrofolate. Tetrahydrofolate + 2 NADP+ <=> Folate + 2 NADPH + 2 H+ (R00940, EC 1.5.1.3). Catalysed by dihydrofolate reductase: folA, HCM2.0117c; dihydrofolate reductase (trimethoprim resistance protein): dhfR.
  Folate <=> Dihydrofolate. Dihydrofolate + NAD+ <=> Folate + NADH + H+ (R02235, EC 1.5.1.3). Catalysed by dihydrofolate reductase: folA, HCM2.0117c; dihydrofolate reductase (trimethoprim resistance protein): dhfR.
  Folate <=> Dihydrofolate. Dihydrofolate + NADP+ <=> Folate + NADPH + H+ (R02236, EC 1.5.1.3). Catalysed by dihydrofolate reductase: folA, HCM2.0117c; dihydrofolate reductase (trimethoprim resistance protein): dhfR.

[Modules complete in this genome]
  Tetrahydrofolate biosynthesis, GTP => THF (M00126)
  Glycine cleavage system (M00621)
